One subsystem of AGORA2 Streptococcus mutans DSM 20523, a genome-scale metabolic model of Streptococcus mutans DSM 20523, version 2.01: 11 reactions and 6 genes.

- Apigenin 7-O-beta-D-glucoside + UDP-apiose ⇌ Apigenin 7-O-[beta-D-apiosyl-(1->2)-beta-D-glucoside] + H+ + UDP in the cytosol. UDP-apiose:apigenin 7-O-beta-D-glucoside 2-O-beta-D-apiofuranosyltransferase, encoded by B093_RS0102660.
- Digalacturonate + H2O ⇌ 2 D-Galacturonate in the cytosol. Digalacturonate hydrolase, encoded by dexB or B093_RS0107550.
- 29 H2O + Chicory inulin → 29 D-Fructose + D-glucose in the cytosol. Inulin degradation by beta-2->1-fructanase, no gene assigned.
- 2 H2O + Kestose (2 fru, 1 glc inulin-type fructo-oligosaccharide) → 2 D-Fructose + D-glucose in the extracellular space. Beta-2-1 fructan degradation, extracellular (EC 3.2.1.65), no gene assigned.
- 4 H2O + Kestopentaose (4 fru, 1 glc inulin-type fructo-oligosaccharide) → 4 D-Fructose + D-glucose in the extracellular space. Beta-2-1 fructan degradation, extracellular (EC 3.2.1.65), no gene assigned.
- 3 H2O + Kestotetraose (3 fru, 1 glc inulin-type fructo-oligosaccharide) → 3 D-Fructose + D-glucose in the extracellular space. Beta-2-1 fructan degradation, extracellular (EC 3.2.1.65), no gene assigned.
- H2O + Stachyose ⇌ D-Galactose + Raffinose in the cytosol. a-galactosidase (stachyose) (EC 3.2.1.22), encoded by I6L88_RS04870 or B093_RS0107580.
- H2O + Raffinose → D-Galactose + Sucrose in the cytosol. Raffinose galactohydrolase (EC 3.2.1.22), encoded by B093_RS0107580 or I6L88_RS04870.
- H2O + Sucrose → D-Fructose + D-glucose in the cytosol. sucrose hydrolyzing enzyme (EC 3.2.1.26), no gene assigned.
- H2O + Raffinose → D-Fructose + Melibiose in the cytosol. raffinose hydrolyzing enzyme (EC 3.2.1.26), encoded by B093_RS0108965.
- H2O + Melibiose → D-Galactose + D-glucose in the cytosol. a-galactosidase (melibiose) (EC 3.2.1.22), encoded by I6L88_RS04870 or B093_RS0107580.

Genes: B093_RS0102660, dexB, B093_RS0107550, I6L88_RS04870, B093_RS0107580, B093_RS0108965

Subsystem: Plant polysaccharide degradation